Histidine metabolism in an organism or community that the file does not name
Subsystem of E. coli iJR904 (bioasp/meneco-pp), a genome-scale metabolic model of an organism or community that the file does not name. It holds 10 reactions.
The model file names no subsystems; reactions are grouped by the subsystem or pathway that their identifiers have in BiGG, VMH, KEGG or MetaCyc, so a group may be only a fragment of its pathway.

- ATP C10H12N5O13P3 + Alpha-D-Ribose 5-phosphate <-> H+ + AMP C10H12N5O7P + 5-Phospho-alpha-D-ribose 1-diphosphate in the cytosol. Phosphoribosylpyrophosphate synthetase (EC 2.7.6.1), no gene assigned.
- ATP C10H12N5O13P3 + 5-Phospho-alpha-D-ribose 1-diphosphate -> 1-(5-Phosphoribosyl)-ATP + Diphosphate in the cytosol. ATP phosphoribosyltransferase (EC 2.4.2.17), no gene assigned.
- H2O + 1-(5-Phosphoribosyl)-ATP -> 1-(5-Phosphoribosyl)-AMP + H+ + Diphosphate in the cytosol. Phosphoribosyl-ATP pyrophosphatase (EC 3.6.1.31), no gene assigned.
- H2O + 1-(5-Phosphoribosyl)-AMP -> 1-(5-Phosphoribosyl)-5-[(5-phosphoribosylamino)methylideneamino]imidazole-4-carboxamide in the cytosol. Phosphoribosyl-AMP cyclohydrolase (EC 3.5.4.19), no gene assigned.
- 1-(5-Phosphoribosyl)-5-[(5-phosphoribosylamino)methylideneamino]imidazole-4-carboxamide <-> 5-[(5-phospho-1-deoxyribulos-1-ylamino)methylideneamino]-1-(5-phosphoribosyl)imidazole-4-carboxamide in the cytosol. 1-(5-phosphoribosyl)-5-[(5-phosphoribosylamino)methylideneamino)imidazole-4-carboxamide isomerase (EC 5.3.1.16), no gene assigned.
- gln-L + 5-[(5-phospho-1-deoxyribulos-1-ylamino)methylideneamino]-1-(5-phosphoribosyl)imidazole-4-carboxamide -> H+ + glu-L + D-erythro-1-(Imidazol-4-yl)glycerol 3-phosphate + 5-Amino-1-(5-Phospho-D-ribosyl)imidazole-4-carboxamide in the cytosol. Imidazole-glycerol-3-phosphate synthase (EC 2.4.2.-, 4.1.3.-, 4.3.2.), no gene assigned.
- D-erythro-1-(Imidazol-4-yl)glycerol 3-phosphate -> 3-(Imidazol-4-yl)-2-oxopropyl phosphate + H2O in the cytosol. Imidazoleglycerol-phosphate dehydratase (EC 4.2.1.19), no gene assigned.
- glu-L + 3-(Imidazol-4-yl)-2-oxopropyl phosphate -> 2-Oxoglutarate + L-Histidinol phosphate in the cytosol. Histidinol-phosphate transaminase (EC 2.6.1.9), no gene assigned.
- H2O + L-Histidinol phosphate -> Phosphate + L-Histidinol in the cytosol. Histidinol-phosphatase (EC 3.1.3.15), no gene assigned.
- H2O + L-Histidinol + 2 NAD+ -> 3 H+ + his-L + 2 NADH in the cytosol. Histidinol dehydrogenase (EC 1.1.1.23), no gene assigned.